Pathway: Biosynthesis of secondary metabolites - Mesorhizobium erdmanii (part 1 of 3)
KEGG pathway merd01110
Organism: Mesorhizobium erdmanii (Prokaryotes > Bacteria > Alphaproteobacteria > Mesorhizobium)
The steps and any description are KEGG's general ones. This genome's genes are matched to them by orthology.
Class: Pathway map

Valine/isoleucine biosynthesis, pyruvate => valine / 2-oxobutanoate => isoleucine (module M00019, complete in this genome):
1) Pyruvate <=> (S)-2-Acetolactate. (S)-2-Acetolactate + CO2 <=> 2 Pyruvate (R00226, EC 2.2.1.6). Catalysed by acetolactate synthase I/II/III large subunit: EB233_01585, EB233_07800, EB233_15805, EB233_16560, EB233_26425; acetolactate synthase I/III small subunit: ilvN (EB233_16565).
2) (S)-2-Acetolactate <=> 3-Hydroxy-3-methyl-2-oxobutanoic acid (R05071, EC 1.1.1.86). Catalysed by ketol-acid reductoisomerase: ilvC (EB233_16670).
3) 3-Hydroxy-3-methyl-2-oxobutanoic acid <=> (R)-2,3-Dihydroxy-3-methylbutanoate. (R)-2,3-Dihydroxy-3-methylbutanoate + NADP+ <=> 3-Hydroxy-3-methyl-2-oxobutanoic acid + NADPH + H+ (R04440, EC 1.1.1.86). Catalysed by ketol-acid reductoisomerase: ilvC.
- Alternative to steps 2-3: (S)-2-Acetolactate => (R)-2,3-Dihydroxy-3-methylbutanoate. (R)-2,3-Dihydroxy-3-methylbutanoate + NADP+ <=> (S)-2-Acetolactate + NADPH + H+ (R04439, EC 1.1.1.86). Catalysed by ketol-acid reductoisomerase: ilvC.
4) (R)-2,3-Dihydroxy-3-methylbutanoate <=> 3-Methyl-2-oxobutanoic acid. (R)-2,3-Dihydroxy-3-methylbutanoate <=> 3-Methyl-2-oxobutanoic acid + H2O (R04441, EC 4.2.1.9). Catalysed by dihydroxy-acid dehydratase: EB233_00925, ilvD (EB233_17880).
5) 3-Methyl-2-oxobutanoic acid <=> L-Valine. L-Valine + 2-Oxoglutarate <=> 3-Methyl-2-oxobutanoic acid + L-Glutamate (R01214, EC 2.6.1.42). Catalysed by branched-chain amino acid aminotransferase: EB233_11765, EB233_24510.
6) New starting compound: 2-Oxobutanoate <=> (S)-2-Aceto-2-hydroxybutanoate. Pyruvate + 2-Oxobutanoate <=> (S)-2-Aceto-2-hydroxybutanoate + CO2 (R08648, EC 2.2.1.6). Catalysed by acetolactate synthase I/II/III large subunit: EB233_01585, EB233_07800, EB233_15805, EB233_16560, EB233_26425; acetolactate synthase I/III small subunit: ilvN.
7) (S)-2-Aceto-2-hydroxybutanoate <=> (R)-3-Hydroxy-3-methyl-2-oxopentanoate (R05069, EC 1.1.1.86). Catalysed by ketol-acid reductoisomerase: ilvC.
8) (R)-3-Hydroxy-3-methyl-2-oxopentanoate <=> (R)-2,3-Dihydroxy-3-methylpentanoate. (R)-2,3-Dihydroxy-3-methylpentanoate + NADP+ <=> (R)-3-Hydroxy-3-methyl-2-oxopentanoate + NADPH + H+ (R05068, EC 1.1.1.86). Catalysed by ketol-acid reductoisomerase: ilvC.
9) (R)-2,3-Dihydroxy-3-methylpentanoate <=> (S)-3-Methyl-2-oxopentanoic acid. (R)-2,3-Dihydroxy-3-methylpentanoate <=> (S)-3-Methyl-2-oxopentanoic acid + H2O (R05070, EC 4.2.1.9). Catalysed by dihydroxy-acid dehydratase: EB233_00925, ilvD.
10) (S)-3-Methyl-2-oxopentanoic acid <=> L-Isoleucine. L-Isoleucine + 2-Oxoglutarate <=> (S)-3-Methyl-2-oxopentanoic acid + L-Glutamate (R02199, EC 2.6.1.42). Catalysed by branched-chain amino acid aminotransferase: EB233_11765, EB233_24510.

Histidine biosynthesis, PRPP => histidine (module M00026, complete in this genome):
1) 5-Phospho-alpha-D-ribose 1-diphosphate <=> 1-(5-Phospho-D-ribosyl)-ATP. 1-(5-Phospho-D-ribosyl)-ATP + Diphosphate <=> ATP + 5-Phospho-alpha-D-ribose 1-diphosphate (R01071, EC 2.4.2.17). Catalysed by ATP phosphoribosyltransferase: EB233_27870; ATP phosphoribosyltransferase regulatory subunit: EB233_27875.
2) 1-(5-Phospho-D-ribosyl)-ATP <=> Phosphoribosyl-AMP. 1-(5-Phospho-D-ribosyl)-ATP + H2O <=> Phosphoribosyl-AMP + Diphosphate (R04035, EC 3.6.1.31). Catalysed by phosphoribosyl-ATP pyrophosphohydrolase: EB233_02230.
3) Phosphoribosyl-AMP <=> 5-(5-Phospho-D-ribosylaminoformimino)-1-(5-phosphoribosyl)-imidazole-4-carboxamide. Phosphoribosyl-AMP + H2O <=> 5-(5-Phospho-D-ribosylaminoformimino)-1-(5-phosphoribosyl)-imidazole-4-carboxamide (R04037, EC 3.5.4.19). Catalysed by phosphoribosyl-AMP cyclohydrolase: hisI (EB233_18270).
4) 5-(5-Phospho-D-ribosylaminoformimino)-1-(5-phosphoribosyl)-imidazole-4-carboxamide <=> N-(5'-Phospho-D-1'-ribulosylformimino)-5-amino-1-(5''-phospho-D-ribosyl)-4-imidazolecarboxamide (R04640, EC 5.3.1.16). Catalysed by phosphoribosylformimino-5-aminoimidazole carboxamide ribotide isomerase: hisA (EB233_02215).
5) N-(5'-Phospho-D-1'-ribulosylformimino)-5-amino-1-(5''-phospho-D-ribosyl)-4-imidazolecarboxamide <=> D-erythro-1-(Imidazol-4-yl)glycerol 3-phosphate. N-(5'-Phospho-D-1'-ribulosylformimino)-5-amino-1-(5''-phospho-D-ribosyl)-4-imidazolecarboxamide + L-Glutamine <=> D-erythro-1-(Imidazol-4-yl)glycerol 3-phosphate + 1-(5'-Phosphoribosyl)-5-amino-4-imidazolecarboxamide + L-Glutamate (R04558, EC 4.3.2.10). Catalysed by imidazole glycerol-phosphate synthase subunit HisF: hisF (EB233_02225); imidazole glycerol-phosphate synthase subunit HisH: hisH (EB233_02210).
6) D-erythro-1-(Imidazol-4-yl)glycerol 3-phosphate <=> 3-(Imidazol-4-yl)-2-oxopropyl phosphate. D-erythro-1-(Imidazol-4-yl)glycerol 3-phosphate <=> 3-(Imidazol-4-yl)-2-oxopropyl phosphate + H2O (R03457, EC 4.2.1.19). Catalysed by imidazoleglycerol-phosphate dehydratase: hisB (EB233_02200).
7) 3-(Imidazol-4-yl)-2-oxopropyl phosphate <=> L-Histidinol phosphate. L-Histidinol phosphate + 2-Oxoglutarate <=> 3-(Imidazol-4-yl)-2-oxopropyl phosphate + L-Glutamate (R03243, EC 2.6.1.9). Catalysed by histidinol-phosphate aminotransferase: EB233_07905, EB233_24155, EB233_26805, EB233_26970, hisC (EB233_31460).
8) L-Histidinol phosphate <=> L-Histidinol. L-Histidinol phosphate + H2O <=> L-Histidinol + Orthophosphate (R03013, EC 3.1.3.15). Catalysed by histidinol-phosphatase: hisN (EB233_10125).
9) L-Histidinol <=> L-Histidinal. L-Histidinol + NAD+ <=> L-Histidinal + NADH + H+ (R03012, EC 1.1.1.23). Catalysed by histidinol dehydrogenase: hisD (EB233_26795), hisD (EB233_28935).
10) L-Histidinal <=> L-Histidine. L-Histidinal + H2O + NAD+ <=> L-Histidine + NADH + H+ (R01163, EC 1.1.1.23). Catalysed by histidinol dehydrogenase: hisD.

Shikimate pathway, phosphoenolpyruvate + erythrose-4P => chorismate (module M00022, complete in this genome):
1) Phosphoenolpyruvate + D-Erythrose 4-phosphate <=> 2-Dehydro-3-deoxy-D-arabino-heptonate 7-phosphate. Phosphoenolpyruvate + D-Erythrose 4-phosphate + H2O <=> 2-Dehydro-3-deoxy-D-arabino-heptonate 7-phosphate + Orthophosphate (R01826, EC 2.5.1.54). Catalysed by 3-deoxy-7-phosphoheptulonate synthase: EB233_02480, EB233_18640.
2) 2-Dehydro-3-deoxy-D-arabino-heptonate 7-phosphate <=> 3-Dehydroquinate. 2-Dehydro-3-deoxy-D-arabino-heptonate 7-phosphate <=> 3-Dehydroquinate + Orthophosphate (R03083, EC 4.2.3.4). Catalysed by 3-dehydroquinate synthase: EB233_07785.
3) 3-Dehydroquinate <=> 3-Dehydroshikimate. 3-Dehydroquinate <=> 3-Dehydroshikimate + H2O (R03084, EC 4.2.1.10). Catalysed by 3-dehydroquinate dehydratase II: aroQ (EB233_20805).
4) 3-Dehydroshikimate <=> Shikimate. Shikimate + NADP+ <=> 3-Dehydroshikimate + NADPH + H+ (R02413, EC 1.1.1.25). Catalysed by shikimate dehydrogenase: EB233_04360.
5) Shikimate <=> Shikimate 3-phosphate. ATP + Shikimate <=> ADP + Shikimate 3-phosphate (R02412, EC 2.7.1.71). Catalysed by shikimate kinase: EB233_07780.
6) Shikimate 3-phosphate <=> 5-O-(1-Carboxyvinyl)-3-phosphoshikimate. Phosphoenolpyruvate + Shikimate 3-phosphate <=> Orthophosphate + 5-O-(1-Carboxyvinyl)-3-phosphoshikimate (R03460, EC 2.5.1.19). Catalysed by 3-phosphoshikimate 1-carboxyvinyltransferase: aroA (EB233_01565).
7) 5-O-(1-Carboxyvinyl)-3-phosphoshikimate <=> Chorismate. 5-O-(1-Carboxyvinyl)-3-phosphoshikimate <=> Chorismate + Orthophosphate (R01714, EC 4.2.3.5). Catalysed by chorismate synthase: EB233_25185.

Tryptophan biosynthesis, chorismate => tryptophan (module M00023, complete in this genome):
1) Chorismate <=> Anthranilate. Chorismate + Ammonia <=> Anthranilate + Pyruvate + H2O (R00985, EC 4.1.3.27). Catalysed by anthranilate synthase: EB233_11325. Alternatively: Chorismate + L-Glutamine <=> Anthranilate + Pyruvate + L-Glutamate (R00986, EC 4.1.3.27). Catalysed by anthranilate synthase: EB233_11325.
2) Anthranilate <=> N-(5-Phospho-D-ribosyl)anthranilate. N-(5-Phospho-D-ribosyl)anthranilate + Diphosphate <=> Anthranilate + 5-Phospho-alpha-D-ribose 1-diphosphate (R01073, EC 2.4.2.18). Catalysed by anthranilate phosphoribosyltransferase: trpD (EB233_19475).
3) N-(5-Phospho-D-ribosyl)anthranilate <=> 1-(2-Carboxyphenylamino)-1-deoxy-D-ribulose 5-phosphate (R03509, EC 5.3.1.24). Catalysed by phosphoribosylanthranilate isomerase: EB233_02145.
4) 1-(2-Carboxyphenylamino)-1-deoxy-D-ribulose 5-phosphate <=> Indoleglycerol phosphate. 1-(2-Carboxyphenylamino)-1-deoxy-D-ribulose 5-phosphate <=> Indoleglycerol phosphate + CO2 + H2O (R03508, EC 4.1.1.48). Catalysed by indole-3-glycerol phosphate synthase: trpC (EB233_19470).
5) Indoleglycerol phosphate <=> L-Tryptophan. L-Serine + Indoleglycerol phosphate <=> L-Tryptophan + D-Glyceraldehyde 3-phosphate + H2O (R02722, EC 4.2.1.20). Catalysed by tryptophan synthase alpha chain: EB233_02135; tryptophan synthase beta chain: trpB (EB233_02140).

Glyoxylate cycle (module M00012, complete in this genome):
1) Acetyl-CoA + Oxaloacetate <=> Citrate. Citrate + CoA <=> Acetyl-CoA + H2O + Oxaloacetate (R00351, EC 2.3.3.1). Catalysed by citrate synthase: EB233_06755, EB233_06760, gltA (EB233_19395).
2) Citrate <=> cis-Aconitate. Citrate <=> cis-Aconitate + H2O (R01325, EC 4.2.1.3). Catalysed by aconitate hydratase: acnA (EB233_04995).
3) cis-Aconitate <=> Isocitrate. Isocitrate <=> cis-Aconitate + H2O (R01900, EC 4.2.1.3). Catalysed by aconitate hydratase: acnA.
4) Isocitrate <=> Glyoxylate. Isocitrate <=> Succinate + Glyoxylate (R00479, EC 4.1.3.1). Catalysed by isocitrate/methylisocitrate lyase: aceA (EB233_28630).
5) Acetyl-CoA + Glyoxylate <=> (S)-Malate. (S)-Malate + CoA <=> Acetyl-CoA + H2O + Glyoxylate (R00472, EC 2.3.3.9). Catalysed by malate synthase: EB233_03750.
6) (S)-Malate <=> Oxaloacetate. (S)-Malate + NAD+ <=> Oxaloacetate + NADH + H+ (R00342, EC 1.1.1.37). Catalysed by malate dehydrogenase: mdh (EB233_05100).

Threonine biosynthesis, aspartate => homoserine => threonine (module M00018, complete in this genome):
1) L-Aspartate <=> 4-Phospho-L-aspartate. ATP + L-Aspartate <=> ADP + 4-Phospho-L-aspartate (R00480, EC 2.7.2.4). Catalysed by aspartate kinase: EB233_08300.
2) 4-Phospho-L-aspartate <=> L-Aspartate 4-semialdehyde. L-Aspartate 4-semialdehyde + Orthophosphate + NADP+ <=> 4-Phospho-L-aspartate + NADPH + H+ (R02291, EC 1.2.1.11). Catalysed by aspartate-semialdehyde dehydrogenase: EB233_04795.
3) L-Aspartate 4-semialdehyde <=> L-Homoserine. L-Homoserine + NAD+ <=> L-Aspartate 4-semialdehyde + NADH + H+ (R01773, EC 1.1.1.3). Catalysed by homoserine dehydrogenase: EB233_18235. Alternatively: L-Homoserine + NADP+ <=> L-Aspartate 4-semialdehyde + NADPH + H+ (R01775, EC 1.1.1.3). Catalysed by homoserine dehydrogenase: EB233_18235.
4) L-Homoserine <=> O-Phospho-L-homoserine. ATP + L-Homoserine <=> ADP + O-Phospho-L-homoserine (R01771, EC 2.7.1.39). Catalysed by homoserine kinase type II: EB233_25025.
5) O-Phospho-L-homoserine <=> L-Threonine. O-Phospho-L-homoserine + H2O <=> L-Threonine + Orthophosphate (R01466, EC 4.2.3.1). Catalysed by threonine synthase: EB233_24975.

Pantothenate biosynthesis, valine/L-aspartate => pantothenate (module M00119, complete in this genome):
1) L-Valine <=> 3-Methyl-2-oxobutanoic acid. Reaction R01214 (EB233_11765, EB233_24510), as in step 5 of module M00019.
2) 3-Methyl-2-oxobutanoic acid <=> 2-Dehydropantoate. 5,10-Methylenetetrahydrofolate + 3-Methyl-2-oxobutanoic acid + H2O <=> Tetrahydrofolate + 2-Dehydropantoate (R01226, EC 2.1.2.11). Catalysed by 3-methyl-2-oxobutanoate hydroxymethyltransferase: EB233_15355, panB (EB233_20840), panB (EB233_31135).
3) 2-Dehydropantoate <=> (R)-Pantoate. (R)-Pantoate + NADP+ <=> 2-Dehydropantoate + NADPH + H+ (R02472, EC 1.1.1.169). Catalysed by 2-dehydropantoate 2-reductase: EB233_03205, EB233_03475, EB233_12485.
4) New starting compound: L-Aspartate <=> beta-Alanine. L-Aspartate <=> beta-Alanine + CO2 (R00489, EC 4.1.1.11). Catalysed by aspartate 1-decarboxylase: EB233_30110, EB233_31190.
5) (R)-Pantoate + beta-Alanine <=> Pantothenate. ATP + (R)-Pantoate + beta-Alanine <=> AMP + Diphosphate + Pantothenate (R02473, EC 6.3.2.1). Catalysed by pantoate--beta-alanine ligase: EB233_20845.

Leucine biosynthesis, 2-oxoisovalerate => 2-oxoisocaproate (module M00432, complete in this genome):
1) 3-Methyl-2-oxobutanoic acid + Acetyl-CoA <=> alpha-Isopropylmalate. alpha-Isopropylmalate + CoA <=> Acetyl-CoA + 3-Methyl-2-oxobutanoic acid + H2O (R01213, EC 2.3.3.13). Catalysed by 2-isopropylmalate synthase: leuA (EB233_11260), EB233_23910.
2) alpha-Isopropylmalate <=> (2R,3S)-3-Isopropylmalate. alpha-Isopropylmalate <=> 2-Isopropylmaleate + H2O (R03968, EC 4.2.1.33). Catalysed by 3-isopropylmalate/(R)-2-methylmalate dehydratase large subunit: leuC (EB233_05225); 3-isopropylmalate/(R)-2-methylmalate dehydratase small subunit: leuD (EB233_04745). Then: (2R,3S)-3-Isopropylmalate <=> 2-Isopropylmaleate + H2O (R04001, EC 4.2.1.33). Catalysed by 3-isopropylmalate/(R)-2-methylmalate dehydratase large subunit: leuC; 3-isopropylmalate/(R)-2-methylmalate dehydratase small subunit: leuD.
3) (2R,3S)-3-Isopropylmalate => 4-Methyl-2-oxopentanoate. (2R,3S)-3-Isopropylmalate + NAD+ <=> (2S)-2-Isopropyl-3-oxosuccinate + NADH + H+ (R04426, EC 1.1.1.85). Catalysed by 3-isopropylmalate dehydrogenase: leuB (EB233_04765). Then: 4-Methyl-2-oxopentanoate + CO2 <=> (2S)-2-Isopropyl-3-oxosuccinate (R01652). Non-enzymatic.

dTDP-L-Rha biosynthesis, Glc-1P => dTDP-L-Rha (module M00793, complete in this genome):
1) D-Glucose 1-phosphate <=> dTDP-glucose. dTTP + D-Glucose 1-phosphate <=> Diphosphate + dTDP-glucose (R02328, EC 2.7.7.24). Catalysed by glucose-1-phosphate thymidylyltransferase: rfbA (EB233_24870).
2) dTDP-glucose <=> dTDP-4-oxo-6-deoxy-D-glucose. dTDP-glucose <=> dTDP-4-oxo-6-deoxy-D-glucose + H2O (R06513, EC 4.2.1.46). Catalysed by dTDP-glucose 4,6-dehydratase: EB233_17200, rfbB (EB233_24860).
3) dTDP-4-oxo-6-deoxy-D-glucose <=> dTDP-4-dehydro-beta-L-rhamnose (R06514, EC 5.1.3.13). Catalysed by dTDP-4-dehydrorhamnose 3,5-epimerase: EB233_21975, rfbC (EB233_24865), rfbC (EB233_27665).
4) dTDP-4-dehydro-beta-L-rhamnose <=> dTDP-L-rhamnose. dTDP-L-rhamnose + NADP+ <=> dTDP-4-dehydro-beta-L-rhamnose + NADPH + H+ (R02777, EC 1.1.1.133). Catalysed by dTDP-4-dehydrorhamnose reductase: rfbD (EB233_24855).

Cysteine biosynthesis, serine => cysteine (module M00021, complete in this genome):
1) L-Serine <=> O-Acetyl-L-serine. L-Serine + Acetyl-CoA <=> O-Acetyl-L-serine + CoA (R00586, EC 2.3.1.30). Catalysed by serine O-acetyltransferase: cysE (EB233_20925).
2) O-Acetyl-L-serine + Hydrogen sulfide <=> L-Cysteine. O-Acetyl-L-serine + Hydrogen sulfide <=> L-Cysteine + Acetate (R00897, EC 2.5.1.47). Catalysed by cysteine synthase: EB233_03795, cysK (EB233_03960), EB233_20230, EB233_20505.

C10-C20 isoprenoid biosynthesis, bacteria (module M00364, complete in this genome):
1) Dimethylallyl diphosphate + Isopentenyl diphosphate <=> Geranyl diphosphate. Dimethylallyl diphosphate + Isopentenyl diphosphate <=> Diphosphate + Geranyl diphosphate (R01658, EC 2.5.1.1). Catalysed by farnesyl diphosphate synthase: EB233_06950, EB233_29435.
2) Geranyl diphosphate + Isopentenyl diphosphate <=> trans,trans-Farnesyl diphosphate. Geranyl diphosphate + Isopentenyl diphosphate <=> Diphosphate + trans,trans-Farnesyl diphosphate (R02003, EC 2.5.1.10). Catalysed by farnesyl diphosphate synthase: EB233_06950, EB233_29435.
3) trans,trans-Farnesyl diphosphate + Isopentenyl diphosphate <=> Geranylgeranyl diphosphate. Reaction R02061. No gene is listed for this step.

Heme biosynthesis, plants and bacteria, glutamate => heme (module M00121, partly present):
1) L-Glutamate <=> L-Glutamyl-tRNA(Glu). tRNA(Glu) + L-Glutamate + ATP <=> L-Glutamyl-tRNA(Glu) + Diphosphate + AMP (R05578, EC 6.1.1.17). Catalysed by glutamyl-tRNA synthetase: EB233_18695, EB233_19400.
2) L-Glutamyl-tRNA(Glu) <=> (S)-4-Amino-5-oxopentanoate. Reaction R04109. No gene is listed for this step.
3) (S)-4-Amino-5-oxopentanoate <=> 5-Aminolevulinate. 5-Aminolevulinate <=> (S)-4-Amino-5-oxopentanoate (R02272, EC 5.4.3.8). Catalysed by glutamate-1-semialdehyde 2,1-aminomutase: EB233_01795, EB233_08460, EB233_27645.
4) 5-Aminolevulinate <=> Porphobilinogen. 2 5-Aminolevulinate <=> Porphobilinogen + 2 H2O (R00036, EC 4.2.1.24). Catalysed by porphobilinogen synthase: hemB (EB233_22100).
5) Porphobilinogen <=> Hydroxymethylbilane. 4 Porphobilinogen + H2O <=> Hydroxymethylbilane + 4 Ammonia (R00084, EC 2.5.1.61). Catalysed by hydroxymethylbilane synthase: EB233_05435.
6) Hydroxymethylbilane <=> Uroporphyrinogen III. Hydroxymethylbilane <=> Uroporphyrinogen III + H2O (R03165, EC 4.2.1.75). Catalysed by uroporphyrinogen-III synthase: EB233_05440.
7) Uroporphyrinogen III <=> Coproporphyrinogen III. Uroporphyrinogen III <=> Coproporphyrinogen III + 4 CO2 (R03197, EC 4.1.1.37). Catalysed by uroporphyrinogen decarboxylase: EB233_04380.
8) Coproporphyrinogen III <=> Protoporphyrinogen IX. Coproporphyrinogen III + Oxygen <=> Protoporphyrinogen IX + 2 CO2 + 2 H2O (R03220, EC 1.3.3.3). Catalysed by coproporphyrinogen III oxidase: EB233_11520. Alternatively: Coproporphyrinogen III + 2 S-Adenosyl-L-methionine <=> Protoporphyrinogen IX + 2 CO2 + 2 L-Methionine + 2 5'-Deoxyadenosine (R06895, EC 1.3.98.3). Catalysed by oxygen-independent coproporphyrinogen III oxidase: hemN (EB233_28215).
9) Protoporphyrinogen IX => Protoporphyrin. Protoporphyrinogen IX + 3 Acceptor <=> Protoporphyrin + 3 Reduced acceptor (R12605, EC 1.3.99.-). Catalysed by protoporphyrinogen IX oxidase: hemJ (EB233_04385).
10) Protoporphyrin <=> Heme. Protoporphyrin + Fe2+ <=> Heme + 2 H+ (R00310, EC 4.98.1.1). Catalysed by protoporphyrin/coproporphyrin ferrochelatase: EB233_10215.

Photorespiration (module M00532, partly present):
1) D-Ribulose 1,5-bisphosphate <=> 2-Phosphoglycolate + 3-Phospho-D-glycerate. Reaction R03140. No gene is listed for this step.
2) 2-Phosphoglycolate <=> Glycolate. 2-Phosphoglycolate + H2O <=> Glycolate + Orthophosphate (R01334, EC 3.1.3.18). Catalysed by phosphoglycolate phosphatase: EB233_00720, EB233_19800.
3) Glycolate + Oxygen <=> Glyoxylate + Hydrogen peroxide (R00475, EC 1.1.3.15). Catalysed by glycolate dehydrogenase FAD-linked subunit: EB233_27920; glycolate dehydrogenase FAD-binding subunit: glcE (EB233_27915); glycolate dehydrogenase iron-sulfur subunit: EB233_27910.
4) Hydrogen peroxide <=> Oxygen. 2 Hydrogen peroxide <=> Oxygen + 2 H2O (R00009, EC 1.11.1.6). Catalysed by catalase: EB233_13800.
5) From the product of step 3: Glyoxylate + L-Glutamate <=> 2-Oxoglutarate + Glycine. Glycine + 2-Oxoglutarate <=> Glyoxylate + L-Glutamate (R00372, EC 2.6.1.44). Catalysed by alanine-glyoxylate transaminase / serine-glyoxylate transaminase / serine-pyruvate transaminase: EB233_16975.
- Alternative to step 5: Glyoxylate => Glycine. L-Alanine + Glyoxylate <=> Pyruvate + Glycine (R00369, EC 2.6.1.44). Catalysed by alanine-glyoxylate transaminase / serine-glyoxylate transaminase / serine-pyruvate transaminase: EB233_16975.
6) Glycine <=> L-Serine. 5,10-Methylenetetrahydrofolate + Glycine + H2O <=> Tetrahydrofolate + L-Serine (R00945, EC 2.1.2.1). Catalysed by glycine hydroxymethyltransferase: EB233_22055, EB233_29980.
7) L-Serine + Glyoxylate <=> Hydroxypyruvate + Glycine (R00588, EC 2.6.1.45). Catalysed by alanine-glyoxylate transaminase / serine-glyoxylate transaminase / serine-pyruvate transaminase: EB233_16975.
8) Hydroxypyruvate <=> D-Glycerate. D-Glycerate + NAD+ <=> Hydroxypyruvate + NADH + H+ (R01388, EC 1.1.1.26, 1.1.1.81). Catalysed by glyoxylate reductase: EB233_00030; glyoxylate/hydroxypyruvate reductase: EB233_00355, EB233_22410, EB233_27410. Alternatively: D-Glycerate + NADP+ <=> Hydroxypyruvate + NADPH + H+ (R01392, EC 1.1.1.79, 1.1.1.81). Catalysed by glyoxylate/hydroxypyruvate reductase: EB233_00355, EB233_22410, EB233_27410.
9) D-Glycerate <=> 3-Phospho-D-glycerate. Reaction R01514. No gene is listed for this step.
10) From the product of step 7: Glycine <=> Ammonia. Glycine + Tetrahydrofolate + NAD+ <=> 5,10-Methylenetetrahydrofolate + Ammonia + CO2 + NADH + H+ (R01221, EC 1.4.1.27). Catalysed by glycine cleavage system P protein (glycine dehydrogenase): gcvP (EB233_18410); dihydrolipoyl dehydrogenase: lpdA (EB233_04455), EB233_05150, lpdA (EB233_20095); glycine cleavage system T protein (aminomethyltransferase): EB233_03525, EB233_07390, gcvT (EB233_18420), EB233_25690, EB233_25765; glycine cleavage system H protein: gcvH (EB233_18415).

Riboflavin biosynthesis, plants and bacteria, GTP => riboflavin/FMN/FAD (module M00125, partly present):
1) GTP <=> 2,5-Diamino-6-(5-phospho-D-ribosylamino)pyrimidin-4(3H)-one. GTP + 4 H2O <=> Formate + 2,5-Diamino-6-(5-phospho-D-ribosylamino)pyrimidin-4(3H)-one + 2 Orthophosphate (R00425, EC 3.5.4.25). Catalysed by 3,4-dihydroxy 2-butanone 4-phosphate synthase / GTP cyclohydrolase II: ribB (EB233_25180).
2) 2,5-Diamino-6-(5-phospho-D-ribosylamino)pyrimidin-4(3H)-one <=> 5-Amino-6-(5'-phosphoribosylamino)uracil. 2,5-Diamino-6-(5-phospho-D-ribosylamino)pyrimidin-4(3H)-one + H2O <=> 5-Amino-6-(5'-phosphoribosylamino)uracil + Ammonia (R03459, EC 3.5.4.26). Catalysed by diaminohydroxyphosphoribosylaminopyrimidine deaminase / 5-amino-6-(5-phosphoribosylamino)uracil reductase: ribD (EB233_22035).
3) 5-Amino-6-(5'-phosphoribosylamino)uracil <=> 5-Amino-6-(5'-phospho-D-ribitylamino)uracil. 5-Amino-6-(5'-phospho-D-ribitylamino)uracil + NADP+ <=> 5-Amino-6-(5'-phosphoribosylamino)uracil + NADPH + H+ (R03458, EC 1.1.1.193). Catalysed by diaminohydroxyphosphoribosylaminopyrimidine deaminase / 5-amino-6-(5-phosphoribosylamino)uracil reductase: ribD.
4) 5-Amino-6-(5'-phospho-D-ribitylamino)uracil <=> 5-Amino-6-(1-D-ribitylamino)uracil. Reaction R07280. No gene is listed for this step.
5) New starting compound: D-Ribulose 5-phosphate <=> L-3,4-Dihydroxybutan-2-one 4-phosphate. D-Ribulose 5-phosphate <=> L-3,4-Dihydroxybutan-2-one 4-phosphate + Formate (R07281, EC 4.1.99.12). Catalysed by 3,4-dihydroxy 2-butanone 4-phosphate synthase / GTP cyclohydrolase II: ribB.
6) 5-Amino-6-(1-D-ribitylamino)uracil + L-3,4-Dihydroxybutan-2-one 4-phosphate <=> 6,7-Dimethyl-8-(D-ribityl)lumazine. 5-Amino-6-(1-D-ribitylamino)uracil + L-3,4-Dihydroxybutan-2-one 4-phosphate <=> 6,7-Dimethyl-8-(D-ribityl)lumazine + 2 H2O + Orthophosphate (R04457, EC 2.5.1.78). Catalysed by 6,7-dimethyl-8-ribityllumazine synthase: EB233_22025, EB233_25845.
7) 6,7-Dimethyl-8-(D-ribityl)lumazine <=> Riboflavin. 2 6,7-Dimethyl-8-(D-ribityl)lumazine <=> Riboflavin + 5-Amino-6-(1-D-ribitylamino)uracil (R00066, EC 2.5.1.9). Catalysed by riboflavin synthase: EB233_22030.
8) Riboflavin <=> FMN. ATP + Riboflavin <=> ADP + FMN (R00549, EC 2.7.1.26). Catalysed by riboflavin kinase / FMN adenylyltransferase: EB233_22880.
9) FMN <=> FAD. ATP + FMN <=> Diphosphate + FAD (R00161, EC 2.7.7.2). Catalysed by riboflavin kinase / FMN adenylyltransferase: EB233_22880.

C5 isoprenoid biosynthesis, non-mevalonate pathway (module M00096, partly present):
1) D-Glyceraldehyde 3-phosphate + Pyruvate <=> 1-Deoxy-D-xylulose 5-phosphate. Pyruvate + D-Glyceraldehyde 3-phosphate <=> 1-Deoxy-D-xylulose 5-phosphate + CO2 (R05636, EC 2.2.1.7). Catalysed by 1-deoxy-D-xylulose-5-phosphate synthase: EB233_25135.
2) 1-Deoxy-D-xylulose 5-phosphate <=> 2-C-Methyl-D-erythritol 4-phosphate. Reaction R05688. No gene is listed for this step.
3) 2-C-Methyl-D-erythritol 4-phosphate <=> 4-(Cytidine 5'-diphospho)-2-C-methyl-D-erythritol. 2-C-Methyl-D-erythritol 4-phosphate + CTP <=> 4-(Cytidine 5'-diphospho)-2-C-methyl-D-erythritol + Diphosphate (R05633, EC 2.7.7.60). Catalysed by 2-C-methyl-D-erythritol 4-phosphate cytidylyltransferase / 2-C-methyl-D-erythritol 2,4-cyclodiphosphate synthase: EB233_20070.
4) 4-(Cytidine 5'-diphospho)-2-C-methyl-D-erythritol <=> 2-Phospho-4-(cytidine 5'-diphospho)-2-C-methyl-D-erythritol. 4-(Cytidine 5'-diphospho)-2-C-methyl-D-erythritol + ATP <=> 2-Phospho-4-(cytidine 5'-diphospho)-2-C-methyl-D-erythritol + ADP (R05634, EC 2.7.1.148). Catalysed by 4-diphosphocytidyl-2-C-methyl-D-erythritol kinase: EB233_25355.
5) 2-Phospho-4-(cytidine 5'-diphospho)-2-C-methyl-D-erythritol <=> 2-C-Methyl-D-erythritol 2,4-cyclodiphosphate. 2-Phospho-4-(cytidine 5'-diphospho)-2-C-methyl-D-erythritol <=> 2-C-Methyl-D-erythritol 2,4-cyclodiphosphate + CMP (R05637, EC 4.6.1.12). Catalysed by 2-C-methyl-D-erythritol 4-phosphate cytidylyltransferase / 2-C-methyl-D-erythritol 2,4-cyclodiphosphate synthase: EB233_20070.
6) 2-C-Methyl-D-erythritol 2,4-cyclodiphosphate <=> 1-Hydroxy-2-methyl-2-butenyl 4-diphosphate. 2-C-Methyl-D-erythritol 2,4-cyclodiphosphate + 2 Reduced ferredoxin <=> 1-Hydroxy-2-methyl-2-butenyl 4-diphosphate + H2O + 2 Oxidized ferredoxin (R08689, EC 1.17.7.1). Catalysed by (E)-4-hydroxy-3-methylbut-2-enyl-diphosphate synthase: EB233_06920. Alternatively: 1-Hydroxy-2-methyl-2-butenyl 4-diphosphate + H2O + Oxidized flavodoxin <=> 2-C-Methyl-D-erythritol 2,4-cyclodiphosphate + Reduced flavodoxin (R10859, EC 1.17.7.3). Catalysed by (E)-4-hydroxy-3-methylbut-2-enyl-diphosphate synthase: EB233_06920.
7) 1-Hydroxy-2-methyl-2-butenyl 4-diphosphate <=> Isopentenyl diphosphate. 1-Hydroxy-2-methyl-2-butenyl 4-diphosphate + 2 Reduced ferredoxin + 2 H+ <=> Isopentenyl diphosphate + 2 Oxidized ferredoxin + H2O (R05884, EC 1.17.7.4). Catalysed by 4-hydroxy-3-methylbut-2-en-1-yl diphosphate reductase: ispH (EB233_25030).
8) Isopentenyl diphosphate <=> Dimethylallyl diphosphate (R01123, EC 5.3.3.2). Catalysed by isopentenyl-diphosphate Delta-isomerase: EB233_29415.

Lysine biosynthesis, DAP aminotransferase pathway, aspartate => lysine (module M00527, partly present):
1) L-Aspartate <=> 4-Phospho-L-aspartate. Reaction R00480 (EB233_08300), as in step 1 of module M00018.
2) 4-Phospho-L-aspartate <=> L-Aspartate 4-semialdehyde. Reaction R02291 (EB233_04795), as in step 2 of module M00018.
3) L-Aspartate 4-semialdehyde <=> (2S,4S)-4-Hydroxy-2,3,4,5-tetrahydrodipicolinate. L-Aspartate 4-semialdehyde + Pyruvate <=> (2S,4S)-4-Hydroxy-2,3,4,5-tetrahydrodipicolinate + H2O (R10147, EC 4.3.3.7). Catalysed by 4-hydroxy-tetrahydrodipicolinate synthase: EB233_08485, EB233_24110, EB233_27005, EB233_29275.
4) (2S,4S)-4-Hydroxy-2,3,4,5-tetrahydrodipicolinate <=> 2,3,4,5-Tetrahydrodipicolinate. 2,3,4,5-Tetrahydrodipicolinate + NAD+ + H2O <=> (2S,4S)-4-Hydroxy-2,3,4,5-tetrahydrodipicolinate + NADH + H+ (R04198, EC 1.17.1.8). Catalysed by 4-hydroxy-tetrahydrodipicolinate reductase: EB233_03840, EB233_23415. Alternatively: 2,3,4,5-Tetrahydrodipicolinate + NADP+ + H2O <=> (2S,4S)-4-Hydroxy-2,3,4,5-tetrahydrodipicolinate + NADPH + H+ (R04199, EC 1.17.1.8). Catalysed by 4-hydroxy-tetrahydrodipicolinate reductase: EB233_03840, EB233_23415.
5) 2,3,4,5-Tetrahydrodipicolinate <=> LL-2,6-Diaminoheptanedioate. Reaction R07613. No gene is listed for this step.
6) LL-2,6-Diaminoheptanedioate <=> meso-2,6-Diaminoheptanedioate (R02735, EC 5.1.1.7). Catalysed by diaminopimelate epimerase: EB233_05065.
7) meso-2,6-Diaminoheptanedioate <=> L-Lysine. meso-2,6-Diaminoheptanedioate <=> L-Lysine + CO2 (R00451, EC 4.1.1.20). Catalysed by diaminopimelate decarboxylase: lysA (EB233_08015).

Siroheme biosynthesis, glutamyl-tRNA => siroheme (module M00846, partly present):
1) L-Glutamyl-tRNA(Glu) <=> (S)-4-Amino-5-oxopentanoate. Reaction R04109. No gene is listed for this step.
2) (S)-4-Amino-5-oxopentanoate <=> 5-Aminolevulinate. Reaction R02272 (EB233_01795, EB233_08460, EB233_27645), as in step 3 of module M00121.
3) 5-Aminolevulinate <=> Porphobilinogen. Reaction R00036 (hemB), as in step 4 of module M00121.
4) Porphobilinogen <=> Hydroxymethylbilane. Reaction R00084 (EB233_05435), as in step 5 of module M00121.
5) Hydroxymethylbilane <=> Uroporphyrinogen III. Reaction R03165 (EB233_05440), as in step 6 of module M00121.
6) Uroporphyrinogen III <=> Precorrin 2. 2 S-Adenosyl-L-methionine + Uroporphyrinogen III <=> 2 S-Adenosyl-L-homocysteine + Precorrin 2 (R03194, EC 2.1.1.107). Catalysed by uroporphyrin-III C-methyltransferase / precorrin-2 dehydrogenase / sirohydrochlorin ferrochelatase: cobA (EB233_09290); uroporphyrin-III C-methyltransferase: cobA (EB233_16745).
